AGORA2 Enterococcus faecium 9830512 2, a genome-scale metabolic model of Enterococcus faecium 9830512 2: subsystems with one or two reactions

- 2-Hydroxymuconate ⇌ 4-Oxalocrotonate in the cytosol. 4-oxalocrotonate tautomerase (EC 5.3.2.6), encoded by SGK_RS14000.
- 2-Carboxy-2,5-dihydro-5-oxofuran-2-acetate + proton → 5-Oxo-4,5-dihydrofuran-2-acetate + Carbon dioxide in the cytosol. 4-carboxymuconolactone decarboxylase (EC 4.1.1.44), encoded by SGK_RS10500.
Subsystem: Benzoate degradation

- (S)-2-Acetolactate + proton → (R)-Acetoin + Carbon dioxide in the cytosol. acetolactate decarboxylase (EC 4.1.1.5), encoded by SGK_RS10365.
- (R)-Acetoin + Coenzyme A + Nicotinamide adenine dinucleotide ⇌ Acetaldehyde + Acetyl-CoA + proton + Nicotinamide adenine dinucleotide - reduced in the cytosol. acetoin dehydrogenase complex (EC 2.3.1.190), no gene assigned.
Subsystem: Butanoate metabolism

- acyl carrier protein + Acetyl-CoA ⇌ Acetyl-ACP + Coenzyme A in the cytosol. Acetyl Coenzyme A Acp Transacylase (EC 2.3.1.38), encoded by SGK_RS14090 and SGK_RS14110.
- acyl carrier protein + Malonyl-CoA ⇌ Coenzyme A + Malonyl-[acyl-carrier protein] in the cytosol. Malonyl Coenzyme A-Acp Transacylase (EC 2.3.1.85), encoded by SGK_RS04820 or SGK_RS14100.
Subsystem: Fatty acid oxidation

- (2-Aminoethyl)phosphonate + Pyruvate → L-alanine + Phosphonoacetaldehyde in the cytosol. 2 aminoethylphosphonate pyruvate transaminase (EC 2.6.1.37), encoded by SGK_RS10675.
Subsystem: Phosphonate and phosphinate metabolism

- Holocarboxylase (biotin covalent bound to Lys residue of apoC) + ATP + Bicarbonate → ADP + Carboxybiotin-carboxyl-carrier protein + proton + hydrogenphosphate in the cytosol. biotin-carboxyl-carrier-protein:carbon-dioxide ligase (ADP-forming), encoded by SGK_RS14085 and unknown gene and SGK_RS05490 and SGK_RS14075.
Subsystem: Biotin metabolism

- Coproporphyrinogen III + 2 proton + O2 → 2 Carbon dioxide + 2 Water + Protoporphyrinogen IX in the cytosol. Coproporphyrinogen Oxidase (O2 Required) (EC 1.3.3.3), encoded by SGK_RS10845.
Subsystem: Heme synthesis

- dTTP + D-Glucose 1-phosphate + proton → dTDP-glucose(2-) + Diphosphate in the cytosol. Glucose-1-Phosphate Thymidylyltransferase (EC 2.7.7.24), encoded by SGK_RS14395.
- dTDP-glucose(2-) → dTDP-4-dehydro-6-deoxy-alpha-D-glucose(2-) + Water in the cytosol. DTDPglucose 4, 6-Dehydratase (EC 4.2.1.46), encoded by SGK_RS14325 or SGK_RS14385.
Subsystem: Nucleotide sugar metabolism

- L-Glutamate 5-semialdehyde → 1-Pyrroline-5-carboxylate + Water + proton in the cytosol. L-Glutamate 5-Semialdehyde Dehydratase (Spontaneous), no gene assigned.
- Carbamoyl phosphate + Ornithine ⇌ L-citrulline + proton + hydrogenphosphate in the cytosol. ornithine carbamoyltransferase (EC 2.1.3.3), encoded by 1157435.3.1541_21.peg.
Subsystem: Urea cycle

- Water + Lactulose → D-Fructose + D-Galactose in the cytosol. B-galactosidase (Lactulose), encoded by 1157435.3.1631_13.peg or 1157435.3.1632_14.peg.
Subsystem: Heparan sulfate degradation

- ATP + L-glutamate + tRNA (Glu) → AMP + L-Glutamyl-tRNA(Glu) + Diphosphate in the cytosol. Glutamyl-tRNA synthetase (EC 6.1.1.17), encoded by SGK_RS05795.
Subsystem: tRNA Charging

- Carbon dioxide + Water ⇌ proton + Bicarbonate in the cytosol. Carboxylic Acid Dissociation (EC 4.2.1.1), no gene assigned.
Subsystem: Miscellaneous

- Water + selenomethionine ⇌ 2-Oxobutanoate + Methaneselenol + Ammonium in the cytosol. Cystathionine Gamma-Lyase (EC 4.4.1.1), encoded by 1157435.3.1002.peg.
Subsystem: Selenoamino acid metabolism

- Water + Isochorismate → 2,3-Dihydro-2,3-dihydroxybenzoate + Pyruvate in the cytosol. isochorismatase (EC 3.3.2.1), encoded by SGK_RS11530 or SGK_RS08305.
Subsystem: Biosynthesis of siderophore group nonribosomal peptides

- Malonate + proton → Acetate + Carbon dioxide in the cytosol. Malonate decarboxylase (EC 4.1.1.89), encoded by SGK_RS04835 and SGK_RS04825 and unknown genes and SGK_RS04840 and SGK_RS04830.
- Water + Peptide-L-methionine + Oxidized thioredoxin ⇌ Peptide-L-methionine (R)-S-oxide + Reduced thioredoxin in the cytosol. Peptide-methionine thioredoxin-disulfide S-oxidoreductase, encoded by SGK_RS04015.
Subsystem: Others

- Water + Phosphonoacetaldehyde → Acetaldehyde + hydrogenphosphate in the cytosol. phosphonoacetaldehyde hydrolase (EC 3.11.1.1), encoded by SGK_RS10670.
Subsystem: Aminophosphonate metabolism

- Water + Diphosphate → proton + 2 hydrogenphosphate in the cytosol. Inorganic Diphosphatase (EC 3.6.1.1), encoded by SGK_RS13225.
Subsystem: Oxidative phosphorylation

- ATP + Lipoate ⇌ lipoyl-AMP(1-) + Diphosphate in the cytosol. RE1944 (EC 2.3.1.65), encoded by SGK_RS14750.
Subsystem: Lipoate metabolism

- 2 proton + 2 superoxide → Hydrogen peroxide + O2 in the cytosol. Superoxide Dismutase (EC 1.15.1.1), encoded by SGK_RS14230.
- Hydrogen peroxide + Reduced thioredoxin → 2 Water + Oxidized thioredoxin in the cytosol. hydrogen peroxide reductase (thioredoxin) (EC 1.11.1.7), encoded by SGK_RS09275.
Subsystem: ROS detoxification

- dTDP-4-dehydro-6-deoxy-L-mannose(2-) + proton + Nicotinamide adenine dinucleotide phosphate - reduced ⇌ dTDP-L-rhamnose + Nicotinamide adenine dinucleotide phosphate in the cytosol. dTDP-4-dehydrorhamnose reductase, reversible (EC 1.1.1.133), encoded by SGK_RS14380.
Subsystem: Lipopolysaccharide biosynthesis

- proton + Nicotinamide adenine dinucleotide phosphate - reduced + Oxidized thioredoxin ⇌ Nicotinamide adenine dinucleotide phosphate + Reduced thioredoxin in the cytosol. Thioredoxin reductase (EC 1.8.1.9), encoded by SGK_RS07720 or SGK_RS09815.
Subsystem: Sulfur metabolism

- 2-Hydroxy-3-oxopropanoate + proton + Nicotinamide adenine dinucleotide - reduced → D-glycerate + Nicotinamide adenine dinucleotide in the cytosol. tartronate semialdehyde reductase irreversible, encoded by SGK_RS14130.
- 2-Hydroxy-3-oxopropanoate + proton + Nicotinamide adenine dinucleotide phosphate - reduced ⇌ D-glycerate + Nicotinamide adenine dinucleotide phosphate in the cytosol. tartronate semialdehyde reductase, NADP (EC 1.1.1.60), encoded by SGK_RS14130.
Subsystem: Glyoxylate and dicarboxylate metabolism

- ATP + D-glycerate → 3-Phospho-D-glycerate + ADP + proton in the cytosol. ATP:(R)-Glycerate 3-Phosphotransferase Ec:2.7.1.31, encoded by SGK_RS08870 or SGK_RS11180 or SGK_RS05565.
Subsystem: Unassigned